Exchange and demand reactions in Selenomonas bovis (metagenomic species pangenome msp_0714c)
Subsystem of Gut microbiome atlas model msp_0714c, a genome-scale metabolic model of Selenomonas bovis (metagenomic species pangenome msp_0714c). It holds 135 reactions.

Boundary reactions, boundary, both ways: Cl-; Cu2+; Mg; Ca2+; H2O; H2; Fe2+; fe3; L-Alanine; L-Arginine; L-Asparagine; L-Aspartate; L-Cysteine; L-Glutamate; L-Glutamine; L-Histidine; L-Isoleucine; L-Leucine; L-Lysine; L-Methionine; L-Phenylalanine; L-Threonine; L-Tryptophan; L-Tyrosine; L-Valine; Glycine; L-Proline; Mn2+; Co2+; Folate; H+; Zn2+; L-Serine.

Boundary reactions, boundary, enters the system: Sulfate; Phosphate; D-Glucose; Adenosine; AMP; Deoxyadenosine; Deoxycytidine; D-Ribose; Heme; HYXN; Inosine; LACT; L-Arabinose; Maltose; Niacin; Pyridoxal; Riboflavin; Sucrose; Thymidine; Uracil; Uridine; PAN; D-Fructose; D-Mannose; beta D-Galactose; Melibiose.

Boundary reactions, boundary, closed by default: NH3; D-Lactate; O2; Amylotriose; BIOT; Cytidine; Cytosine; D-Alanine; Deoxyguanosine; Deoxyinosine; Deoxyuridine; GLUM; Glycerol; GSH; Guanine; Homocysteine; L-Inositol; Ornithine; PPi; XAN; 5'-Deoxyadenosine; BET; Calomide; Cbl; Cys-Gly; Glycolaldehyde; Maltohexaose; Methanol; N-Acetyl-D-glucosamine; PM; Putrescine; Salicin; Sorbitol; Spermidine; Thiamin; TRHL; Ursin; Adenine; Nicotinamide; 4-Hydroxybenzoate; D-Glutamate; Nitrate; N-Acetyl-D-mannosamine; Siroheme; Selenate; Menaquinone 7; 2-Demethylmenaquinone 8; Menaquinone 8; Ubiquinone-8; Neu5Ac; indol; Nicotinamide ribonucleotide; 1,2-Diacyl-sn-glycerol dioctadecanoyl; Cholesterol; L-Fucose; Starch; Linolenate; Amylose; Linoleate; Melitose; H2O2; NO; Sulfite; N2.

Boundary reactions, boundary, leaves the system: Biomass; Ethanol; Formate; Propionate; CO2; Acetate; Succinate; H2S; Acetaldehyde; Acetoacetate; Fumarate; Isovaleric acid.